Phosphatidylethanolamine Biosynthesis PE(16:0/18:2(9Z,11E)+=O(13)) (SMP0127179, PW128798)

Organism: Homo sapiens
Category: Metabolite Pathway / Metabolic

Description
Phosphatidylethanolamines (PE) are a class of phospholipids that incorporate a phosphoric acid headgroup into a diacylglycerol backbone. They are the second most abundant phospholipid in eukaryotic cell membranes, and contrary to phosphatidylcholine, it is concentrated with phosphatidylserine in the cell membrane's inner leaflet. In Homo sapiens, there exist two phosphatidylethanolamine biosynthesis pathways. In the visualization, all enzymes that are dark green in colour are membrane-localized. The first pathway synthesizes phosphatidylethanolamine from ethanolamine via the Kennedy pathway. First, the cytosol-localized enzyme choline/ethanolamine kinase catalyzes the conversion of choline into phosphocholine. Second, choline-phosphate cytidylyltransferase, localized to the endoplasmic reticulum membrane, catalyzes the conversion of phosphocholine to CDP-choline. Last, choline/ethanolaminephosphotransferase catalyzes phosphatidylcholine biosynthesis from CDP-choline. It requires either magnesium or manganese ions as cofactors. Phosphatidylethanolamine is also synthesized from phosphatidylserine at the mitochondrial inner membrane by phosphatidylserine decarboxylase. Phosphatidylserine, itself, is synthesized using a base-exchange reaction with phosphatidylcholine. This reaction is catalyzed by phosphatidylserine synthase which is located in the endoplasmic reticulum membrane.

Reactions among these elements
1. Ethanolamine + Adenosine triphosphate => O-Phosphoethanolamine + Adenosine diphosphate + Hydrogen Ion; enzyme: Choline/ethanolamine kinase (CHKA)
2. Cytidine triphosphate + O-Phosphoethanolamine => Pyrophosphate + CDP-ethanolamine; enzyme: Ethanolamine-phosphate cytidylyltransferase (PCYT2)

Proteins
Choline/ethanolamine kinase (CHKB, Q9Y259); Ethanolamine-phosphate cytidylyltransferase (PCYT2, Q99447); PhosphatidylSerine SYnthase; Choline/EthanolaminePhosphoTransferase

Genes in the diagram
CHKA, PTDSS1, PISD, CEPT1

Metabolites
Adenosine diphosphate; Adenosine triphosphate; Carbon dioxide; CDP-ethanolamine; Choline; Cytidine monophosphate; Cytidine triphosphate; Ethanolamine; Hydrogen Ion; L-Serine; O-Phosphoethanolamine; Phosphatidylcholine; Pyrophosphate

References
PMID 22791820, PMID 10893425, PMID 19915674, PMID 1618328, PMID 16554811, PMID 15489334, PMID 9083101, PMID 14702039